L_lactis_310 (DriesClose/Validation-PaRMMoSaHN): ATP biosynthesis
Organism: an organism or community that the file does not name
3 reactions and 16 genes.

1. ATP phosphohydrolase (protein-secreting) (rxn00062_c0), EC 7.1.2.2, 3.6.3.14
   H2O + ATP -> Phosphate + H+ + ADP  (cytosol)
   Genes: (MAHDIM_10025 and MAHDIM_10035) or MAHDIM_01640 or MAHDIM_01930 or MAHDIM_01935 or MAHDIM_02195 or MAHDIM_02200 or MAHDIM_04320 or MAHDIM_05785 or MAHDIM_05940 or MAHDIM_07255 or MAHDIM_07260 or MAHDIM_09680 or MAHDIM_09685 or MAHDIM_10005 or MAHDIM_10190

2. F(1)-ATPase (rxn08173_c0), EC 7.1.2.2, 3.6.3.14
   Phosphate [cytosol] + ADP [cytosol] + 4 H+ [extracellular space] -> H2O [cytosol] + 3 H+ [cytosol] + ATP [cytosol]
   Genes: MAHDIM_10025 and MAHDIM_10035

3. ATP synthase (three protons for one ATP) (rxn13766_c0), EC 7.1.2.2, 3.6.3.14
   H2O [cytosol] + 2 H+ [cytosol] + ATP [cytosol] -> Phosphate [cytosol] + ADP [cytosol] + 3 H+ [extracellular space]
   Genes: MAHDIM_10025 and MAHDIM_10035

Genes: MAHDIM_10025, MAHDIM_10035, MAHDIM_01640, MAHDIM_01930, MAHDIM_01935, MAHDIM_02195, MAHDIM_02200, MAHDIM_04320, MAHDIM_05785, MAHDIM_05940, MAHDIM_07255, MAHDIM_07260, MAHDIM_09680, MAHDIM_09685, MAHDIM_10005, MAHDIM_10190